Pathway: Metabolic pathways - Natronorubrum daqingense (part 4 of 6)
KEGG pathway hda01100
Organism: Natronorubrum daqingense (Prokaryotes > Archaea > Methanobacteriota > Natronorubrum)
Projected from a reference pathway through KEGG orthologs, so not all of it need apply to this organism.

Pentose phosphate pathway, oxidative phase, glucose-6P => ribulose-5P (module M00006, partly present):
1) beta-D-Glucose 6-phosphate <=> D-Glucono-1,5-lactone 6-phosphate. beta-D-Glucose 6-phosphate + NAD+ <=> D-Glucono-1,5-lactone 6-phosphate + NADH + H+ (R10907, EC 1.1.1.388). Catalysed by NAD+ dependent glucose-6-phosphate dehydrogenase: BB347_12925.
2) D-Glucono-1,5-lactone 6-phosphate <=> 6-Phospho-D-gluconate. Reaction R02035. No gene is listed for this step.
3) 6-Phospho-D-gluconate <=> D-Ribulose 5-phosphate. 6-Phospho-D-gluconate + NADP+ <=> D-Ribulose 5-phosphate + CO2 + NADPH + H+ (R01528, EC 1.1.1.44). Catalysed by 6-phosphogluconate dehydrogenase: BB347_16230. Alternatively: 6-Phospho-D-gluconate + NAD+ <=> D-Ribulose 5-phosphate + CO2 + NADH + H+ (R10221, EC 1.1.1.343). Catalysed by 6-phosphogluconate dehydrogenase: BB347_16230.

Betaine degradation, bacteria, betaine => pyruvate (module M00975, partly present):
1) Betaine <=> N,N-Dimethylglycine. Reaction R13016. No gene is listed for this step.
2) N,N-Dimethylglycine <=> Sarcosine. Reaction R01564 or R01565 or R13028. No gene is listed for this step.
3) Sarcosine <=> Glycine. Sarcosine + H2O + Oxygen <=> Glycine + Formaldehyde + Hydrogen peroxide (R00610, EC 1.5.3.1). Catalysed by sarcosine oxidase: BB347_14620.
4) Glycine <=> L-Serine. Reaction R00945 (BB347_04465), as in step 1 of module M00346.
5) L-Serine <=> Pyruvate. L-Serine <=> Pyruvate + Ammonia (R00220, EC 4.3.1.19). Catalysed by threonine dehydratase: BB347_08930, BB347_10070.

UDP-GalNAc biosynthesis, Fru-6P => UDP-GalNAc (module M01002, partly present):
1) D-Fructose 6-phosphate <=> D-Glucosamine 6-phosphate. Reaction R00768 (BB347_02940, BB347_08085, BB347_17115), as in step 1 of module M00909.
2) D-Glucosamine 6-phosphate <=> D-Galactosamine 6-phosphate. Reaction R12220. No gene is listed for this step.
3) D-Galactosamine 6-phosphate <=> alpha-D-Galactosamine 1-phosphate. Reaction R12221. No gene is listed for this step.
4) alpha-D-Galactosamine 1-phosphate <=> N-Acetyl-alpha-D-galactosamine 1-phosphate. Acetyl-CoA + alpha-D-Galactosamine 1-phosphate <=> CoA + N-Acetyl-alpha-D-galactosamine 1-phosphate (R12242, EC 2.3.1.276). Catalysed by UDP-N-acetylglucosamine diphosphorylase / glucose-1-phosphate thymidylyltransferase / UDP-N-acetylgalactosamine diphosphorylase / glucosamine-1-phosphate N-acetyltransferase / galactosamine-1-phosphate N-acetyltransferase: BB347_02615.
5) N-Acetyl-alpha-D-galactosamine 1-phosphate <=> UDP-N-acetyl-D-galactosamine. UTP + N-Acetyl-alpha-D-galactosamine 1-phosphate <=> Diphosphate + UDP-N-acetyl-D-galactosamine (R10183, EC 2.7.7.83). Catalysed by UDP-N-acetylglucosamine diphosphorylase / glucose-1-phosphate thymidylyltransferase / UDP-N-acetylgalactosamine diphosphorylase / glucosamine-1-phosphate N-acetyltransferase / galactosamine-1-phosphate N-acetyltransferase: BB347_02615.

Serine biosynthesis, glycerate-3P => serine (module M00020, partly present):
1) 3-Phospho-D-glycerate <=> 3-Phosphonooxypyruvate. 3-Phospho-D-glycerate + NAD+ <=> 3-Phosphonooxypyruvate + NADH + H+ (R01513, EC 1.1.1.95). Catalysed by D-3-phosphoglycerate dehydrogenase / 2-oxoglutarate reductase: BB347_14285, BB347_14740, BB347_14765.
2) 3-Phosphonooxypyruvate <=> O-Phospho-L-serine. Reaction R04173. No gene is listed for this step.
3) O-Phospho-L-serine <=> L-Serine. O-Phospho-L-serine + H2O <=> L-Serine + Orthophosphate (R00582, EC 3.1.3.3). Catalysed by phosphoserine phosphatase: BB347_14265.

Polyamine biosynthesis, arginine => agmatine => putrescine => spermidine (module M00133, partly present):
1) L-Arginine <=> Agmatine. L-Arginine <=> Agmatine + CO2 (R00566, EC 4.1.1.19). Catalysed by arginine decarboxylase: BB347_16365.
2) Agmatine <=> Putrescine. Agmatine + H2O <=> Putrescine + Urea (R01157, EC 3.5.3.11). Catalysed by agmatinase: BB347_01540, BB347_07370.
3) New starting compound: S-Adenosyl-L-methionine <=> S-Adenosylmethioninamine. Reaction R00178. No gene is listed for this step.
4) S-Adenosylmethioninamine + Putrescine <=> Spermidine. Reaction R01920. No gene is listed for this step.

GABA biosynthesis, eukaryotes, putrescine => GABA (module M00135, partly present):
1) Putrescine <=> N-Acetylputrescine. Reaction R01156. No gene is listed for this step.
2) N-Acetylputrescine <=> N4-Acetylaminobutanal. N-Acetylputrescine + H2O + Oxygen <=> N4-Acetylaminobutanal + Ammonia + Hydrogen peroxide (R04025, EC 1.4.3.4). Catalysed by monoamine oxidase: BB347_01220.
3) N4-Acetylaminobutanal <=> 4-Acetamidobutanoate. N4-Acetylaminobutanal + NAD+ + H2O <=> 4-Acetamidobutanoate + NADH + H+ (R05050, EC 1.2.1.3). Catalysed by aldehyde dehydrogenase (NAD+): BB347_02620, BB347_03295, BB347_05680, BB347_11295, BB347_14690.
4) 4-Acetamidobutanoate <=> 4-Aminobutanoate. Reaction R01987. No gene is listed for this step.

Heme biosynthesis, archaea, siroheme => heme (module M00847, partly present):
1) Siroheme <=> 12,18-Didecarboxysiroheme. Siroheme <=> 12,18-Didecarboxysiroheme + 2 CO2 (R12000, EC 4.1.1.111). Catalysed by siroheme decarboxylase: BB347_00360, BB347_11010.
2) 12,18-Didecarboxysiroheme <=> Fe-coproporphyrin III. Reaction R12001. No gene is listed for this step.
3) Fe-coproporphyrin III <=> Heme. Fe-coproporphyrin III + 2 Hydrogen peroxide <=> Heme + 2 CO2 + 4 H2O (R11522, EC 1.3.98.5). Catalysed by hydrogen peroxide-dependent heme synthase: BB347_15860.

Lipoic acid biosynthesis, plants and bacteria, octanoyl-ACP => dihydrolipoyl-E2/H (module M00881, partly present):
1) Octanoyl-[acp] <=> [Lipoyl-carrier protein E2]-N6-octanoyl-L-lysine. Reaction R12427. No gene is listed for this step.
2) [Lipoyl-carrier protein E2]-N6-octanoyl-L-lysine <=> Enzyme N6-(dihydrolipoyl)lysine. [Lipoyl-carrier protein E2]-N6-octanoyl-L-lysine + [Fe-S] cluster scaffold protein carrying a [4Fe-4S]2+ cluster + 2 S-Adenosyl-L-methionine + 2 Reduced [2Fe-2S] ferredoxin + 8 H+ <=> Enzyme N6-(dihydrolipoyl)lysine + [Fe-S] cluster scaffold protein + 2 Hydrogen sulfide + 4 Fe2+ + 2 L-Methionine + 2 5'-Deoxyadenosine + 2 Oxidized [2Fe-2S] ferredoxin (R12423, EC 2.8.1.8). Catalysed by lipoyl synthase: BB347_13040.
3) From the substrate of step 1: Octanoyl-[acp] <=> [Glycine cleavage system H]-N6-octanoyl-L-lysine. Reaction R12428. No gene is listed for this step.
4) [Glycine cleavage system H]-N6-octanoyl-L-lysine <=> Dihydrolipoylprotein. [Glycine cleavage system H]-N6-octanoyl-L-lysine + [Fe-S] cluster scaffold protein carrying a [4Fe-4S]2+ cluster + 2 S-Adenosyl-L-methionine + 2 Reduced [2Fe-2S] ferredoxin + 8 H+ <=> Dihydrolipoylprotein + [Fe-S] cluster scaffold protein + 2 Hydrogen sulfide + 4 Fe2+ + 2 L-Methionine + 2 5'-Deoxyadenosine + 2 Oxidized [2Fe-2S] ferredoxin (R12424, EC 2.8.1.8). Catalysed by lipoyl synthase: BB347_13040.

UDP-GalNAcA biosynthesis, UDP-GlcNAc => UDP-GalNAcA (module M01036, partly present):
1) UDP-N-acetyl-alpha-D-glucosamine <=> UDP-N-acetyl-2-amino-2-deoxy-D-glucuronate. UDP-N-acetyl-alpha-D-glucosamine + 2 NAD+ + H2O <=> UDP-N-acetyl-2-amino-2-deoxy-D-glucuronate + 2 NADH + 2 H+ (R00421, EC 1.1.1.136). Catalysed by UDP-N-acetyl-D-glucosamine/UDP-N-acetyl-D-galactosamine dehydrogenase: BB347_02930.
2) UDP-N-acetyl-2-amino-2-deoxy-D-glucuronate <=> UDP-N-acetyl-D-galactosaminuronic acid. Reaction R08706. No gene is listed for this step.
3) From the substrate of step 1: UDP-N-acetyl-alpha-D-glucosamine <=> UDP-N-acetyl-D-galactosamine. Reaction R00418. No gene is listed for this step.
4) UDP-N-acetyl-D-galactosamine <=> UDP-N-acetyl-D-galactosaminuronic acid. UDP-N-acetyl-D-galactosamine + 2 NAD+ + H2O <=> UDP-N-acetyl-D-galactosaminuronic acid + 2 NADH + 2 H+ (R06894, EC 1.1.1.-). Catalysed by UDP-N-acetyl-D-glucosamine/UDP-N-acetyl-D-galactosamine dehydrogenase: BB347_02930.

Further reactions:
* Acetoacetyl-[acp] <=> (3R)-3-Hydroxybutanoyl-[acyl-carrier protein]. (3R)-3-Hydroxybutanoyl-[acyl-carrier protein] + NADP+ <=> Acetoacetyl-[acp] + NADPH + H+ (R04533, EC 1.1.1.100). Catalysed by 3-oxoacyl-[acyl-carrier protein] reductase: BB347_00310, fabG (BB347_01505), BB347_08015, BB347_10290, BB347_11225, BB347_14490, BB347_14715, BB347_15600.
* 3-Oxohexanoyl-[acp] <=> (3R)-3-Hydroxyhexanoyl-[acyl-carrier protein]. (3R)-3-Hydroxyhexanoyl-[acyl-carrier protein] + NADP+ <=> 3-Oxohexanoyl-[acp] + NADPH + H+ (R04953, EC 1.1.1.100). Catalysed by 3-oxoacyl-[acyl-carrier protein] reductase: BB347_00310, fabG, BB347_08015, BB347_10290, BB347_11225, BB347_14490, BB347_14715, BB347_15600.
* 3-Oxooctanoyl-[acp] <=> (3R)-3-Hydroxyoctanoyl-[acyl-carrier protein]. (3R)-3-Hydroxyoctanoyl-[acyl-carrier protein] + NADP+ <=> 3-Oxooctanoyl-[acp] + NADPH + H+ (R04536, EC 1.1.1.100). Catalysed by 3-oxoacyl-[acyl-carrier protein] reductase: BB347_00310, fabG, BB347_08015, BB347_10290, BB347_11225, BB347_14490, BB347_14715, BB347_15600.
* 3-Oxodecanoyl-[acp] <=> (3R)-3-Hydroxydecanoyl-[acyl-carrier protein]. (3R)-3-Hydroxydecanoyl-[acyl-carrier protein] + NADP+ <=> 3-Oxodecanoyl-[acp] + NADPH (R04534, EC 1.1.1.100). Catalysed by 3-oxoacyl-[acyl-carrier protein] reductase: BB347_00310, fabG, BB347_08015, BB347_10290, BB347_11225, BB347_14490, BB347_14715, BB347_15600.
* 3-Oxododecanoyl-[acp] <=> (3R)-3-Hydroxydodecanoyl-[acyl-carrier protein]. (3R)-3-Hydroxydodecanoyl-[acyl-carrier protein] + NADP+ <=> 3-Oxododecanoyl-[acp] + NADPH + H+ (R04964, EC 1.1.1.100). Catalysed by 3-oxoacyl-[acyl-carrier protein] reductase: BB347_00310, fabG, BB347_08015, BB347_10290, BB347_11225, BB347_14490, BB347_14715, BB347_15600.
* 3-Oxotetradecanoyl-[acp] <=> (3R)-3-Hydroxytetradecanoyl-[acyl-carrier protein]. (3R)-3-Hydroxytetradecanoyl-[acyl-carrier protein] + NADP+ <=> 3-Oxotetradecanoyl-[acp] + NADPH + H+ (R04566, EC 1.1.1.100). Catalysed by 3-oxoacyl-[acyl-carrier protein] reductase: BB347_00310, fabG, BB347_08015, BB347_10290, BB347_11225, BB347_14490, BB347_14715, BB347_15600.
* 3-Oxohexadecanoyl-[acp] <=> (3R)-3-Hydroxypalmitoyl-[acyl-carrier protein]. (3R)-3-Hydroxypalmitoyl-[acyl-carrier protein] + NADP+ <=> 3-Oxohexadecanoyl-[acp] + NADPH + H+ (R04543, EC 1.1.1.100). Catalysed by 3-oxoacyl-[acyl-carrier protein] reductase: BB347_00310, fabG, BB347_08015, BB347_10290, BB347_11225, BB347_14490, BB347_14715, BB347_15600.
* (25R)-3alpha,7alpha,12alpha-Trihydroxy-5beta-cholestan-26-oyl-CoA <=> (25S)-3alpha,7alpha,12alpha-Trihydroxy-5beta-cholestan-26-oyl-CoA (R08734, EC 5.1.99.4). Catalysed by alpha-methylacyl-CoA racemase: BB347_11505.
* (25R)-3alpha,7alpha-Dihydroxy-5beta-cholestanoyl-CoA <=> (25S)-3alpha,7alpha-Dihydroxy-5beta-cholestanoyl-CoA (R08739, EC 5.1.99.4). Catalysed by alpha-methylacyl-CoA racemase: BB347_11505.
* Acetyl-CoA <=> Malonyl-CoA. ATP + Acetyl-CoA + HCO3- <=> ADP + Orthophosphate + Malonyl-CoA (R00742, EC 6.4.1.2). Catalysed by acetyl-CoA/propionyl-CoA/long-chain acyl-CoA carboxylase, biotin carboxylase, biotin carboxyl carrier protein: BB347_04550; acetyl-CoA/propionyl-CoA carboxylase carboxyl transferase subunit: BB347_04580; acetyl-CoA/propionyl-CoA carboxylase, PccX subunit: BB347_04575.
* trans,trans-Farnesyl diphosphate <=> Presqualene diphosphate. 2 trans,trans-Farnesyl diphosphate <=> Diphosphate + Presqualene diphosphate (R00702, EC 2.5.1.21). Catalysed by farnesyl-diphosphate farnesyltransferase: BB347_02735.
* Presqualene diphosphate <=> Squalene. Presqualene diphosphate + NADPH + H+ <=> Diphosphate + Squalene + NADP+ (R02872, EC 2.5.1.21). Catalysed by farnesyl-diphosphate farnesyltransferase: BB347_02735.
* Catechol <=> 2-Hydroxymuconate semialdehyde. Catechol + Oxygen <=> 2-Hydroxymuconate semialdehyde (R00816, EC 1.13.11.2). Catalysed by catechol 2,3-dioxygenase: BB347_12120.
* 4-Methylcatechol <=> 2-Hydroxy-5-methyl-cis,cis-muconic semialdehyde. 4-Methylcatechol + Oxygen <=> 2-Hydroxy-5-methyl-cis,cis-muconic semialdehyde (R05295, EC 1.13.11.2). Catalysed by catechol 2,3-dioxygenase: BB347_12120.
* 3-Oxo-OPC8-CoA <=> OPC6-CoA. OPC6-CoA + Acetyl-CoA <=> CoA + 3-Oxo-OPC8-CoA (R07891, EC 2.3.1.16). Catalysed by acetyl-CoA acyltransferase: BB347_02010, BB347_07175, BB347_11330, BB347_11630, BB347_12295.
* 3-Oxo-OPC6-CoA <=> OPC4-CoA. OPC4-CoA + Acetyl-CoA <=> CoA + 3-Oxo-OPC6-CoA (R07895, EC 2.3.1.16). Catalysed by acetyl-CoA acyltransferase: BB347_02010, BB347_07175, BB347_11330, BB347_11630, BB347_12295.
* 3-Oxo-OPC4-CoA <=> (+)-7-Isojasmonic acid CoA. (+)-7-Isojasmonic acid CoA + Acetyl-CoA <=> CoA + 3-Oxo-OPC4-CoA (R07899, EC 2.3.1.16). Catalysed by acetyl-CoA acyltransferase: BB347_02010, BB347_07175, BB347_11330, BB347_11630, BB347_12295.
* (R)-3-Hydroxybutanoyl-CoA <=> Crotonoyl-CoA. (R)-3-Hydroxybutanoyl-CoA <=> Crotonoyl-CoA + H2O (R03027, EC 4.2.1.55). Catalysed by 3-hydroxybutyryl-CoA dehydratase: BB347_07990.
* (2S)-Ethylmalonyl-CoA <=> (2R)-Ethylmalonyl-CoA (R09979, EC 5.1.99.1). Catalysed by methylmalonyl-CoA/ethylmalonyl-CoA epimerase: BB347_05905.
* D-Erythrose 4-phosphate + Glycerone phosphate <=> Sedoheptulose 1,7-bisphosphate. Sedoheptulose 1,7-bisphosphate <=> Glycerone phosphate + D-Erythrose 4-phosphate (R01829, EC 4.1.2.13). Catalysed by fructose-bisphosphate aldolase, class I: BB347_02715.
* D-Ribose 5-phosphate <=> D-Ribulose 5-phosphate (R01056, EC 5.3.1.6). Catalysed by ribose 5-phosphate isomerase A: BB347_13965.
* 7,8-Dihydroneopterin 3'-triphosphate <=> 7,8-Dihydroneopterin. 7,8-Dihydroneopterin 3'-triphosphate + 3 H2O <=> 7,8-Dihydroneopterin + 3 Orthophosphate (R04620, EC 3.1.3.1). Catalysed by alkaline phosphatase: BB347_15995.
* 7,8-Dihydroneopterin <=> 6-(Hydroxymethyl)-7,8-dihydropterin. 7,8-Dihydroneopterin <=> Glycolaldehyde + 6-(Hydroxymethyl)-7,8-dihydropterin (R03504, EC 4.1.2.25). Catalysed by dihydroneopterin aldolase: BB347_12930.
* 6-(Hydroxymethyl)-7,8-dihydropterin <=> 6-Hydroxymethyl-7,8-dihydropterin diphosphate. ATP + 6-(Hydroxymethyl)-7,8-dihydropterin <=> AMP + 6-Hydroxymethyl-7,8-dihydropterin diphosphate (R03503, EC 2.7.6.3). Catalysed by 2-amino-4-hydroxy-6-hydroxymethyldihydropteridine diphosphokinase: BB347_05025.
* 6-(Hydroxymethyl)-7,8-dihydropterin <=> Dihydropteroate. 6-(Hydroxymethyl)-7,8-dihydropterin + 4-Aminobenzoate <=> Dihydropteroate + H2O (R03066, EC 2.5.1.15). Catalysed by dihydrofolate synthase / dihydropteroate synthase: BB347_00210.
* 6-Hydroxymethyl-7,8-dihydropterin diphosphate <=> Dihydropteroate. 6-Hydroxymethyl-7,8-dihydropterin diphosphate + 4-Aminobenzoate <=> Diphosphate + Dihydropteroate (R03067, EC 2.5.1.15). Catalysed by dihydrofolate synthase / dihydropteroate synthase: BB347_00210.
* Dihydropteroate <=> Dihydrofolate. ATP + Dihydropteroate + L-Glutamate <=> ADP + Orthophosphate + Dihydrofolate (R02237, EC 6.3.2.12). Catalysed by dihydrofolate synthase / dihydropteroate synthase: BB347_00210.
* Dihydrofolate <=> Tetrahydrofolate. Tetrahydrofolate + NAD+ <=> Dihydrofolate + NADH + H+ (R00936, EC 1.5.1.3). Catalysed by dihydrofolate reductase: BB347_04395.
* Dihydrofolate <=> Tetrahydrofolate. Tetrahydrofolate + NADP+ <=> Dihydrofolate + NADPH + H+ (R00939, EC 1.5.1.3). Catalysed by dihydrofolate reductase: BB347_04395.
* Geranylgeranyl diphosphate <=> Prephytoene diphosphate. 2 Geranylgeranyl diphosphate <=> Diphosphate + Prephytoene diphosphate (R02065, EC 2.5.1.32). Catalysed by 15-cis-phytoene synthase: BB347_07040, BB347_09695.
* Prephytoene diphosphate <=> 15-cis-Phytoene. Prephytoene diphosphate <=> Diphosphate + 15-cis-Phytoene (R04218, EC 2.5.1.32). Catalysed by 15-cis-phytoene synthase: BB347_07040, BB347_09695.
* 5-Aminopentanoate <=> 5-Oxopentanoate. 5-Aminopentanoate + 2-Oxoglutarate <=> 5-Oxopentanoate + L-Glutamate (R02274, EC 2.6.1.48). Catalysed by 4-aminobutyrate aminotransferase / (S)-3-amino-2-methylpropionate transaminase / 5-aminovalerate transaminase: BB347_07365.
* Glutaryl-CoA <=> Crotonoyl-CoA. Glutaryl-CoA + Electron-transferring flavoprotein <=> Crotonoyl-CoA + Reduced electron-transferring flavoprotein + CO2 (R02488, EC 1.3.8.6). Catalysed by glutaryl-CoA dehydrogenase: BB347_11355, BB347_14400.
* alpha-D-Glucose 6-phosphate <=> beta-D-Glucose 6-phosphate (R02739, EC 5.3.1.9). Catalysed by glucose-6-phosphate isomerase: BB347_00810.
* L-Glutamate <=> L-Glutamyl-tRNA(Glu). tRNA(Glu) + L-Glutamate + ATP <=> L-Glutamyl-tRNA(Glu) + Diphosphate + AMP (R05578, EC 6.1.1.17). Catalysed by glutamyl-tRNA synthetase: BB347_07660.
* 2-Phosphoglycolate <=> Glycolate. 2-Phosphoglycolate + H2O <=> Glycolate + Orthophosphate (R01334, EC 3.1.3.18). Catalysed by phosphoglycolate phosphatase: BB347_01635, BB347_07435; phosphoglycolate phosphatase: BB347_08810.
* Glyoxylate + L-Glutamate <=> 2-Oxoglutarate + Glycine. Glycine + 2-Oxoglutarate <=> Glyoxylate + L-Glutamate (R00372, EC 2.6.1.44). Catalysed by alanine-glyoxylate transaminase / serine-glyoxylate transaminase / serine-pyruvate transaminase: BB347_05115.
* Glyoxylate <=> Glycine. L-Alanine + Glyoxylate <=> Pyruvate + Glycine (R00369, EC 2.6.1.44). Catalysed by alanine-glyoxylate transaminase / serine-glyoxylate transaminase / serine-pyruvate transaminase: BB347_05115.
* 3-Ketoglutaryl-[acp] methyl ester <=> 3-Hydroxyglutaryl-[acp] methyl ester. 3-Ketoglutaryl-[acp] methyl ester + NADPH + H+ <=> 3-Hydroxyglutaryl-[acp] methyl ester + NADP+ (R10116, EC 1.1.1.100). Catalysed by 3-oxoacyl-[acyl-carrier protein] reductase: BB347_00310, fabG, BB347_08015, BB347_10290, BB347_11225, BB347_14490, BB347_14715, BB347_15600.
* 3-Ketopimeloyl-[acp] methyl ester <=> 3-Hydroxypimeloyl-[acp] methyl ester. 3-Ketopimeloyl-[acp] methyl ester + NADPH + H+ <=> 3-Hydroxypimeloyl-[acp] methyl ester + NADP+ (R10120, EC 1.1.1.100). Catalysed by 3-oxoacyl-[acyl-carrier protein] reductase: BB347_00310, fabG, BB347_08015, BB347_10290, BB347_11225, BB347_14490, BB347_14715, BB347_15600.
* Adenylyl-[sulfur-carrier protein] <=> Thiocarboxy-[sulfur-carrier protein]. [Enzyme]-S-sulfanylcysteine + Adenylyl-[sulfur-carrier protein] + Reduced acceptor <=> AMP + Thiocarboxy-[sulfur-carrier protein] + [Enzyme]-cysteine + Acceptor (R07461, EC 2.8.1.4). Catalysed by tRNA uracil 4-sulfurtransferase: BB347_04345.
* UDP-glucose <=> UDP-glucuronate. UDP-glucose + H2O + 2 NAD+ <=> UDP-glucuronate + 2 NADH + 2 H+ (R00286, EC 1.1.1.22). Catalysed by UDPglucose 6-dehydrogenase: BB347_09555.
* (GlcA)2 (GlcN)1 (GlcNAc)1 (S)3 <=> (GlcA)2 (GlcN)1 (GlcNAc)1 (S)2. G13036 + H2O <=> G13037 + Sulfate (R07814, EC 3.10.1.1). Catalysed by N-sulfoglucosamine sulfohydrolase: BB347_16295.
* (3S)-3-Hydroxyadipyl-CoA <=> 3-Oxoadipyl-CoA. (3S)-3-Hydroxyadipyl-CoA + NAD+ <=> 3-Oxoadipyl-CoA + NADH + H+ (R06941, EC 1.1.1.157). Catalysed by 3-hydroxybutyryl-CoA dehydrogenase: BB347_02725, BB347_11320.
* 3-Oxoadipyl-CoA <=> Succinyl-CoA. Succinyl-CoA + Acetyl-CoA <=> CoA + 3-Oxoadipyl-CoA (R00829, EC 2.3.1.16). Catalysed by acetyl-CoA acyltransferase: BB347_02010, BB347_07175, BB347_11330, BB347_11630, BB347_12295.
* L-Leucine <=> 4-Methyl-2-oxopentanoate. L-Leucine + 2-Oxoglutarate <=> 4-Methyl-2-oxopentanoate + L-Glutamate (R01090, EC 2.6.1.42). Catalysed by branched-chain amino acid aminotransferase: BB347_02280, BB347_08765.
* 3-Methylbutanoyl-CoA <=> 3-Methylcrotonyl-CoA. 3-Methylbutanoyl-CoA + FAD <=> 3-Methylcrotonyl-CoA + FADH2 (R04095, EC 1.3.8.7). Catalysed by acyl-CoA dehydrogenase: BB347_01650, BB347_07080, BB347_07180, BB347_11435, BB347_11455, BB347_11520, BB347_11545, BB347_13360.
* D-Mannose 6-phosphate <=> D-Mannose 1-phosphate (R01818, EC 5.4.2.8). Catalysed by phosphomannomutase / phosphoglucomutase: BB347_14320.
* Oxaloacetate <=> L-Aspartate. L-Aspartate + 2-Oxoglutarate <=> Oxaloacetate + L-Glutamate (R00355, EC 2.6.1.1). Catalysed by aspartate aminotransferase: BB347_02980, BB347_05985.
* 5-Formyl-5,6,7,8-tetrahydromethanopterin <=> 5,10-Methenyltetrahydromethanopterin. 5,10-Methenyltetrahydromethanopterin + H2O <=> 5-Formyl-5,6,7,8-tetrahydromethanopterin + H+ (R03464, EC 3.5.4.27). Catalysed by methenyltetrahydromethanopterin cyclohydrolase: BB347_06500.
* 5,10-Methylenetetrahydromethanopterin <=> 5-Methyl-5,6,7,8-tetrahydromethanopterin. 5,10-Methylenetetrahydromethanopterin + Reduced coenzyme F420 <=> 5-Methyl-5,6,7,8-tetrahydromethanopterin + Coenzyme F420 (R04464, EC 1.5.98.2). Catalysed by 5,10-methylenetetrahydromethanopterin reductase: BB347_11940.
* N-Acetyl-L-citrulline <=> L-Citrulline. N-Acetyl-L-citrulline + H2O <=> Acetate + L-Citrulline (R09107, EC 3.5.1.16). Catalysed by acetylornithine deacetylase: BB347_15590.
* Indoleglycerol phosphate <=> Indole. Indoleglycerol phosphate <=> Indole + D-Glyceraldehyde 3-phosphate (R02340, EC 4.2.1.20). Catalysed by tryptophan synthase alpha chain: BB347_01160; tryptophan synthase beta chain: BB347_01165, BB347_10590.
* 7,8-Dihydroneopterin 3'-triphosphate <=> 6-Carboxy-5,6,7,8-tetrahydropterin. 7,8-Dihydroneopterin 3'-triphosphate + H2O <=> 6-Carboxy-5,6,7,8-tetrahydropterin + Acetaldehyde + Triphosphate (R09959, EC 4.1.2.50). Catalysed by 6-pyruvoyltetrahydropterin/6-carboxytetrahydropterin synthase: BB347_02145, BB347_03780.
* 6-Carboxy-5,6,7,8-tetrahydropterin <=> 7-Carboxy-7-carbaguanine. 6-Carboxy-5,6,7,8-tetrahydropterin <=> 7-Carboxy-7-carbaguanine + Ammonia (R10002, EC 4.3.99.3). Catalysed by 7-carboxy-7-deazaguanine synthase: BB347_02140.
* 7-Carboxy-7-carbaguanine <=> 7-Cyano-7-carbaguanine. 2 ATP + Ammonia + 7-Carboxy-7-carbaguanine <=> 2 AMP + 2 Diphosphate + 7-Cyano-7-carbaguanine (R09978, EC 6.3.4.20). Catalysed by 7-cyano-7-deazaguanine synthase: BB347_02135.
* Acetate <=> Acetyl-CoA. ATP + Acetate + CoA <=> AMP + Diphosphate + Acetyl-CoA (R00235, EC 6.2.1.1). Catalysed by acetyl-CoA synthetase: BB347_02445, BB347_03515, BB347_03525, BB347_06135, BB347_11490, BB347_11555, BB347_14025.
* IMP <=> Inosine. IMP + H2O <=> Inosine + Orthophosphate (R01126, EC 3.1.3.5). Catalysed by 5'/3'-nucleotidase: BB347_02045, BB347_03605; 5'-nucleotidase / UDP-sugar diphosphatase: BB347_13420.
* AMP <=> Adenosine. AMP + H2O <=> Adenosine + Orthophosphate (R00183, EC 3.1.3.5). Catalysed by 5'/3'-nucleotidase: BB347_02045, BB347_03605; 5'-nucleotidase / UDP-sugar diphosphatase: BB347_13420.
* Thiamin monophosphate <=> Thiamine. Thiamin monophosphate + H2O <=> Thiamine + Orthophosphate (R02135, EC 3.1.3.1). Catalysed by alkaline phosphatase: BB347_15995.
* 2-trans,6-trans-Farnesal <=> Farnesoic acid. 2-trans,6-trans-Farnesal + NAD+ + H2O <=> Farnesoic acid + NADH + H+ (R08146, EC 1.2.1.3). Catalysed by aldehyde dehydrogenase (NAD+): BB347_02620, BB347_03295, BB347_05680, BB347_11295, BB347_14690.
* 3-Ureidopropionate <=> beta-Alanine. 3-Ureidopropionate + H2O <=> beta-Alanine + CO2 + Ammonia (R00905, EC 3.5.1.6). Catalysed by beta-ureidopropionase / N-carbamoyl-L-amino-acid hydrolase: BB347_00530.
* (R)-3-Ureidoisobutyrate <=> (R)-3-Amino-2-methylpropanoate. (R)-3-Ureidoisobutyrate + H2O <=> (R)-3-Amino-2-methylpropanoate + CO2 + Ammonia (R04666, EC 3.5.1.6). Catalysed by beta-ureidopropionase / N-carbamoyl-L-amino-acid hydrolase: BB347_00530.
* 7,8-Diaminononanoate <=> Dethiobiotin. ATP + 7,8-Diaminononanoate + CO2 <=> ADP + Orthophosphate + Dethiobiotin (R03182, EC 6.3.3.3). Catalysed by dethiobiotin synthetase: BB347_05630.
* (S)-Allantoin <=> Allantoate. (S)-Allantoin + H2O <=> Allantoate (R02425, EC 3.5.2.5). Catalysed by allantoinase: BB347_16470.
* L-Threonine <=> 2-Oxobutanoate. L-Threonine <=> 2-Oxobutanoate + Ammonia (R00996, EC 4.3.1.19). Catalysed by threonine dehydratase: BB347_08930, BB347_10070.
* 7,8-Dihydroneopterin 3'-triphosphate <=> 6-Pyruvoyltetrahydropterin. 7,8-Dihydroneopterin 3'-triphosphate <=> 6-Pyruvoyltetrahydropterin + Triphosphate (R04286, EC 4.2.3.12). Catalysed by 6-pyruvoyltetrahydropterin/6-carboxytetrahydropterin synthase: BB347_02145, BB347_03780.
* L-Tyrosine <=> Tyramine. L-Tyrosine <=> Tyramine + CO2 (R00736, EC 4.1.1.25). Catalysed by tyrosine decarboxylase / aspartate 1-decarboxylase: BB347_01045.
* Ammonia <=> L-Glutamine. ATP + L-Glutamate + Ammonia <=> ADP + Orthophosphate + L-Glutamine (R00253, EC 6.3.1.2). Catalysed by glutamine synthetase: BB347_10035, BB347_16575.
* Very-long-chain acyl-CoA <=> Very-long-chain alpha-carboxyacyl-CoA. ATP + Very-long-chain acyl-CoA + HCO3- <=> ADP + Orthophosphate + Very-long-chain alpha-carboxyacyl-CoA (R13256, EC 6.4.1.-). Catalysed by acetyl-CoA/propionyl-CoA/long-chain acyl-CoA carboxylase, biotin carboxylase, biotin carboxyl carrier protein: BB347_04550.
* (2R)-3-Sulfolactate <=> 3-Sulfopyruvate. (2R)-3-Sulfolactate + NAD+ <=> 3-Sulfopyruvate + NADH + H+ (R07136, EC 1.1.1.37). Catalysed by malate dehydrogenase: BB347_05770, BB347_13810.
* N-Acetylornithine <=> L-Ornithine. N-Acetylornithine + H2O <=> Acetate + L-Ornithine (R00669, EC 3.5.1.16). Catalysed by acetylornithine deacetylase: BB347_15590.
* L-Arginine <=> L-Ornithine + Urea. L-Arginine + H2O <=> L-Ornithine + Urea (R00551, EC 3.5.3.1). Catalysed by arginase: BB347_06745.
* D-Glyceraldehyde <=> D-Glycerate. D-Glyceraldehyde + H2O + Oxidized ferredoxin <=> D-Glycerate + H+ + Reduced ferredoxin (R08571, EC 1.2.7.5). Catalysed by aldehyde:ferredoxin oxidoreductase: BB347_00545, BB347_05875, BB347_10545, BB347_12275.
* L-Aspartate 4-semialdehyde <=> L-2,4-Diaminobutanoate. L-Glutamate + L-Aspartate 4-semialdehyde <=> 2-Oxoglutarate + L-2,4-Diaminobutanoate (R06977, EC 2.6.1.76). Catalysed by diaminobutyrate-2-oxoglutarate transaminase: BB347_08970.
* L-Aspartate <=> beta-Alanine. L-Aspartate <=> beta-Alanine + CO2 (R00489, EC 4.1.1.11). Catalysed by tyrosine decarboxylase / aspartate 1-decarboxylase: BB347_01045.
* 3-Oxopropanoate <=> Acetyl-CoA. 3-Oxopropanoate + CoA + NAD+ <=> Acetyl-CoA + CO2 + NADH + H+ (R00705, EC 1.2.1.18, 1.2.1.27). Catalysed by malonate-semialdehyde dehydrogenase (acetylating) / methylmalonate-semialdehyde dehydrogenase: BB347_14640.
* 3-Oxopropanoate <=> Acetyl-CoA. 3-Oxopropanoate + CoA + NADP+ <=> Acetyl-CoA + CO2 + NADPH + H+ (R00706, EC 1.2.1.18). Catalysed by malonate-semialdehyde dehydrogenase (acetylating) / methylmalonate-semialdehyde dehydrogenase: BB347_14640.
* 2-Hydroxycyclohexane-1-carbonyl-CoA <=> 2-Oxocyclohexane-1-carbonyl-CoA. 2-Hydroxycyclohexane-1-carbonyl-CoA + NAD+ <=> 2-Oxocyclohexane-1-carbonyl-CoA + NADH + H+ (R05582, EC 1.1.1.-). Catalysed by 2-hydroxycyclohexanecarboxyl-CoA dehydrogenase: BB347_11495.
* Acetoacetate <=> (R)-3-Hydroxybutanoate. (R)-3-Hydroxybutanoate + NAD+ <=> Acetoacetate + NADH + H+ (R01361, EC 1.1.1.30). Catalysed by 3-hydroxybutyrate dehydrogenase: BB347_02440.
* 3-Aminopropanal <=> beta-Alanine. 3-Aminopropanal + NAD+ + H2O <=> beta-Alanine + NADH + H+ (R00904, EC 1.2.1.3). Catalysed by aldehyde dehydrogenase (NAD+): BB347_02620, BB347_03295, BB347_05680, BB347_11295, BB347_14690.
* D-Glucose 1-phosphate <=> dTDP-glucose. dTTP + D-Glucose 1-phosphate <=> Diphosphate + dTDP-glucose (R02328, EC 2.7.7.24). Catalysed by glucose-1-phosphate thymidylyltransferase: BB347_02305, BB347_08080, BB347_16890; UDP-N-acetylglucosamine diphosphorylase / glucose-1-phosphate thymidylyltransferase / UDP-N-acetylgalactosamine diphosphorylase / glucosamine-1-phosphate N-acetyltransferase / galactosamine-1-phosphate N-acetyltransferase: BB347_02615.
* L-Glutamate + L-Cysteine <=> gamma-L-Glutamyl-L-cysteine. ATP + L-Glutamate + L-Cysteine <=> ADP + Orthophosphate + gamma-L-Glutamyl-L-cysteine (R00894, EC 6.3.2.2). Catalysed by glutamate---cysteine ligase / carboxylate-amine ligase: BB347_05480.
* 1D-myo-Inositol 3-phosphate <=> myo-Inositol. 1D-myo-Inositol 3-phosphate + H2O <=> myo-Inositol + Orthophosphate (R01187, EC 3.1.3.25). Catalysed by myo-inositol-1(or 4)-monophosphatase: BB347_05550, BB347_06985.
* (S)-Malate <=> Pyruvate + CO2. (S)-Malate + NADP+ <=> Pyruvate + CO2 + NADPH + H+ (R00216, EC 1.1.1.40). Catalysed by malate dehydrogenase (oxaloacetate-decarboxylating)(NADP+): BB347_05390, BB347_07890.
* 3'-Phosphoadenylyl sulfate <=> Sulfite. Thioredoxin + 3'-Phosphoadenylyl sulfate <=> Thioredoxin disulfide + Sulfite + Adenosine 3',5'-bisphosphate (R02021, EC 1.8.4.8). Catalysed by phosphoadenosine phosphosulfate reductase: BB347_05705.
* UDP-alpha-D-galactose <=> UDP-glucose. UDP-glucose <=> UDP-alpha-D-galactose (R00291, EC 5.1.3.2). Catalysed by UDP-glucose 4-epimerase: BB347_16475, BB347_16920.
* 2,5-Dioxopentanoate <=> 2-Oxoglutarate. 2,5-Dioxopentanoate + NADP+ + H2O <=> 2-Oxoglutarate + NADPH + H+ (R00264, EC 1.2.1.3). Catalysed by aldehyde dehydrogenase (NAD+): BB347_02620, BB347_03295, BB347_05680, BB347_11295, BB347_14690.
* L-Proline <=> (S)-1-Pyrroline-5-carboxylate. L-Proline + Quinone <=> (S)-1-Pyrroline-5-carboxylate + Hydroquinone (R01253, EC 1.5.5.2). Catalysed by proline dehydrogenase: BB347_08975.
* GMP <=> Guanosine. GMP + H2O <=> Guanosine + Orthophosphate (R01227, EC 3.1.3.5). Catalysed by 5'/3'-nucleotidase: BB347_02045, BB347_03605; 5'-nucleotidase / UDP-sugar diphosphatase: BB347_13420.
* Ectoine <=> N(alpha)-Acetyl-L-2,4-diaminobutyrate. Ectoine + H2O <=> N(alpha)-Acetyl-L-2,4-diaminobutyrate (R09800, EC 3.5.4.44). Catalysed by ectoine hydrolase: BB347_08890.
